Vitamin B6 metabolism in Bifidobacterium animalis lactis Bl-04, ATCC SD5219
Subsystem of AGORA 1.03 Bifidobacterium animalis lactis Bl-04, ATCC SD5219, a genome-scale metabolic model of Bifidobacterium animalis lactis Bl-04, ATCC SD5219. It holds 7 reactions and 6 genes.

1. Erythrose 4-phosphate dehydrogenase, EC 1.2.1.72
   D-Erythrose 4-phosphate + H2O + NAD+ <-> 4-Phospho-D-erythronate + 2 H+ + NADH  (cytosol)
   Genes: 580050.13.peg.1168

2. Pyridoxine biosynthesis glutamine amidotransferase
   Glyceraldehyde 3-phosphate + L-glutamine + D-ribulose 5-phosphate(2-) -> L-glutamate(1-) + 3 H2O + H+ + phosphate + Pyridoxal 5-phosphate  (cytosol)
   Genes: 580050.13.peg.1405 or 580050.13.peg.1406

3. O-Phospho-4-hydroxy-L-threonine:2-oxoglutarate aminotransferase, EC 2.6.1.52
   L-glutamate(1-) + 2-Oxo-3-hydroxy-4-phosphobutanoate <-> 2-Oxoglutarate + O-Phospho-4-hydroxy-L-threonine  (cytosol)
   Genes: 580050.13.peg.463

4. 4-Hydroxy-L-threonine synthase, EC 4.2.3, 4.2.3.1
   H2O + O-Phospho-4-hydroxy-L-threonine -> 4-Hydroxy-L-threonine + phosphate  (cytosol)
   Genes: 580050.13.peg.753

5. Pyridoxamine Kinase, EC 2.7.1.35
   ATP + Pyridoxamine -> ADP + H+ + Pyridoxamine 5-phosphate  (cytosol)
   Genes: 580050.13.peg.1071

6. Pyridoxal Kinase, EC 2.7.1.35
   ATP + Pyridoxal -> ADP + H+ + Pyridoxal 5-phosphate  (cytosol)
   Genes: 580050.13.peg.1071

7. Pyridoxine Kinase, EC 2.7.1.35
   ATP + Pyridoxine -> ADP + H+ + Pyridoxine 5-phosphate  (cytosol)
   Genes: 580050.13.peg.1071